Glycine and Serine Metabolism in Homo sapiens
Subsystem of SN12C_Zielinski_2017_core (PhysiCelldFBA/dfba_sbml_models), a genome-scale metabolic model of Homo sapiens. It holds 4 reactions and 5 genes.
The model file names no subsystems; reactions are grouped by the subsystem or pathway that their identifiers have in BiGG, VMH, KEGG or MetaCyc, so a group may be only a fragment of its pathway.

1. phosphoglycerate dehydrogenase, EC 1.1.1.95
   3-Phospho-D-glycerate + NAD+ → 3-Phosphohydroxypyruvate + H+ + NADH  (cytosol)
   Genes: PHGDH

2. Phosphoserine transaminase, EC 2.6.1.52
   3-Phosphohydroxypyruvate + L-Glutamate → 2-Oxoglutarate + H+ + O-Phospho-L-serine  (cytosol)
   Genes: PSAT1 or PSAT1

3. PSP L, EC 3.1.3.3
   H+ + H2O + O-Phospho-L-serine → Phosphate + L-Serine  (cytosol)
   Genes: PSPHP1 or PSPH

4. glycine hydroxymethyltransferase, reversible, EC 2.1.2.1
   L-Serine + 5,6,7,8-Tetrahydrofolate ⇌ Glycine + H2O + 5,10-Methylenetetrahydrofolate  (cytosol)
   Genes: SHMT1 or SHMT1

Genes: SHMT1, PHGDH, PSAT1, PSPHP1, PSPH